AGORA2 Mycobacterium abscessus M24: Benzoate degradation
Organism: Mycobacterium abscessus M24
4 reactions and 5 genes.
Reactions are grouped by the subsystem they have in other AGORA2 strains.

1. benzoate 1,2-dioxygenase (BZ12DOX), EC 1.14.12.10
   benzoate + proton + Nicotinamide adenine dinucleotide - reduced + O2 → cis-1,2-dihydroxycyclohexa-3,5-diene-1-carboxylate + Nicotinamide adenine dinucleotide  (cytoplasm)
   Genes: UUG_RS05595
   MetaNetX MNXR986

2. Benzoate 1,2-dioxygenase, NADP (BZ12DOXy), EC 1.14.12.10
   benzoate + proton + Nicotinamide adenine dinucleotide phosphate - reduced + O2 → cis-1,2-dihydroxycyclohexa-3,5-diene-1-carboxylate + Nicotinamide adenine dinucleotide phosphate  (cytoplasm)
   Genes: UUG_RS05595
   MetaNetX MNXR16233

3. 3-oxoadipate enol-lactone hydrolase (OXOAEL), EC 3.1.1.24
   5-Oxo-4,5-dihydrofuran-2-acetate + Water → 3-Oxoadipate + proton  (cytoplasm)
   Genes: UUG_RS01700 or UUG_RS22755 or UUG_RS22765
   MetaNetX MNXR4008

4. 2-Carboxy-2,5-dihydro-5-oxofuran-2-acetate lyase (decyclizing) (PCAB), EC 5.5.1.2
   2-Carboxy-2,5-dihydro-5-oxofuran-2-acetate ⇌ 3-Carboxy-cis,cis-muconate + proton  (cytoplasm)
   Genes: UUG_RS01430
   MetaNetX MNXR3655